One subsystem of Skeletal Muscle ['T3(81360)'] (ACabbia/tissueModels-distance), a genome-scale metabolic model of an organism or community that the file does not name: 14 reactions and 9 genes.
The model file names no subsystems; reactions are grouped by the subsystem or pathway that their identifiers have in BiGG, VMH, KEGG or MetaCyc, so a group may be only a fragment of its pathway.

1. RE1952
   5(S),6(S)-epoxy-15(R)-hydroxyeicosatetraenoate + H2O ⇌ 15-epi-lipoxin A4  (endoplasmic reticulum)
   Genes: HGNC:3401

2. RE1956
   5(S),6(S)-epoxy-15(R)-hydroxyeicosatetraenoate + H2O ⇌ 15-epi-lipoxin B4  (endoplasmic reticulum)
   Genes: HGNC:3401

3. RE3038
   5(S),6(S)-epoxy-15(S)-hydroxy-7E,9E,11Z,13E-eicosatetraenoic acid anion + H2O ⇌ lipoxin B4  (endoplasmic reticulum)
   Genes: HGNC:3401

4. RE3040
   5(S),6(S)-epoxy-15(S)-hydroxy-7E,9E,11Z,13E-eicosatetraenoic acid anion + H2O ⇌ lipoxin A4  (endoplasmic reticulum)
   Genes: HGNC:3401

5. RE3470
   leukotriene B4(1-) + NADP(3-) ⇌ 5-oxo-12(S)-hydroxy-eicosa-6E,8Z,10E,14Z-tetraenoate + H+ + NADPH(4-)  (cytoplasm)
   Genes: HGNC:1548 or HGNC:1549

6. RE3476
   5(S)-HETE + NADP(3-) ⇌ 5-oxo-(6E,8Z,11Z,14Z)-eicosatetraenoic acid + H+ + NADPH(4-)  (cytoplasm)
   Genes: HGNC:1548 or HGNC:1549

7. RE3470
   leukotriene B4(1-) + NADP(3-) ⇌ 5-oxo-12(S)-hydroxy-eicosa-6E,8Z,10E,14Z-tetraenoate + H+ + NADPH(4-)  (mitochondrion)
   Genes: HGNC:16985

8. RE3476
   5(S)-HETE + NADP(3-) ⇌ 5-oxo-(6E,8Z,11Z,14Z)-eicosatetraenoic acid + H+ + NADPH(4-)  (mitochondrion)
   Genes: HGNC:16985

9. RE3470
   leukotriene B4(1-) + NADP(3-) ⇌ 5-oxo-12(S)-hydroxy-eicosa-6E,8Z,10E,14Z-tetraenoate + H+ + NADPH(4-)  (peroxisome)
   Genes: HGNC:16985

10. RE3476
   5(S)-HETE + NADP(3-) ⇌ 5-oxo-(6E,8Z,11Z,14Z)-eicosatetraenoic acid + H+ + NADPH(4-)  (peroxisome)
   Genes: HGNC:16985

11. RE3519, EC 3.3.2.7
   (5Z,9E,14Z)-(8xi,11R,12S)-11,12-epoxy-8-hydroxyicosa-5,9,14-trienoate + H2O ⇌ (5Z,9E,12S,14Z)-8,11,12-trihydroxyicosa-5,9,14-trienoate  (endoplasmic reticulum)
   Genes: HGNC:3401

12. RE3521
   (5Z,9E,14Z)-(8xi,11R,12S)-11,12-epoxy-8-hydroxyicosa-5,9,14-trienoate + glutathionate(1-) ⇌ hepoxilin A3-C  (mitochondrion)
   Genes: HGNC:16906 or HGNC:4643 or HGNC:7061

13. RE3521
   (5Z,9E,14Z)-(8xi,11R,12S)-11,12-epoxy-8-hydroxyicosa-5,9,14-trienoate + glutathionate(1-) ⇌ hepoxilin A3-C  (endoplasmic reticulum)
   Genes: HGNC:7061 or HGNC:7063 or HGNC:7064

14. RE3521
   (5Z,9E,14Z)-(8xi,11R,12S)-11,12-epoxy-8-hydroxyicosa-5,9,14-trienoate + glutathionate(1-) ⇌ hepoxilin A3-C  (peroxisome)
   Genes: HGNC:16906

Genes: HGNC:3401, HGNC:1548, HGNC:1549, HGNC:16985, HGNC:16906, HGNC:4643, HGNC:7061, HGNC:7063, HGNC:7064

Subsystem: Arachidonic acid metabolism